One subsystem of AGORA2 Streptococcus agalactiae BSU108, a genome-scale metabolic model of Streptococcus agalactiae BSU108, version 2.01: 120 reactions and 9 genes.

reaction | equation | compartment | EC | gene rule | PMID
10-methyl-undecanoyl-ACPmalonyl-[acyl-carrier-protein] C-acyltransferase (decarboxylating) | 10-methyl-undecanoyl-ACP + H+ + Malonyl-[acyl-carrier protein] → 12-methyl-3-oxo-tridecanoyl-ACP + acyl carrier protein + CO2 | cytosol | 2.3.1.41 | SAG0109_RS120300 and (SAG0109_RS112275 or SAG0109_RS120275) | -
12-methyl-3-oxo-tridecanoyl-ACPNADP+ oxidoreductase | 12-methyl-3-oxo-tridecanoyl-ACP + H+ + NADPH ⇌ 12-methyl-3-hydroxy-tridecanoyl-ACP + NADP+ | cytosol | 1.1.1.100 | SAG0109_RS112240 or SAG0109_RS120280 | -
12-methyl-tridecanoyl-ACPmalonyl-[acyl-carrier-protein] C-acyltransferase (decarboxylating) | 12-methyl-tridecanoyl-ACP + H+ + Malonyl-[acyl-carrier protein] → 14-methyl-3-oxo-pentadecanoyl-ACP + acyl carrier protein + CO2 | cytosol | 2.3.1.41 | (SAG0109_RS120275 or SAG0109_RS112275) and SAG0109_RS120300 | -
14-methyl-3-oxo-pentadecanoyl-ACPNADP+ oxidoreductase | 14-methyl-3-oxo-pentadecanoyl-ACP + H+ + NADPH ⇌ 14-methyl-3-hydroxy-pentadecanoyl-ACP + NADP+ | cytosol | 1.1.1.100 | SAG0109_RS120280 or SAG0109_RS112240 | -
2-methylpropionyl-ACPmalonyl-[acyl-carrier-protein] C-acyltransferase (decarboxylating) | 2-methylpropionyl-ACP,isobutyryl-ACP + H+ + Malonyl-[acyl-carrier protein] → 4-methyl-3-oxo-pentanoyl-ACP + acyl carrier protein + CO2 | cytosol | 2.3.1.41 | SAG0109_RS120300 and (SAG0109_RS112275 or SAG0109_RS120275) | -
4-methyl-3-oxo-pentanoyl-ACPNADP+ oxidoreductase | 4-methyl-3-oxo-pentanoyl-ACP + H+ + NADPH ⇌ 4-methyl-3-hydroxy-pentanoyl-ACP + NADP+ | cytosol | 1.1.1.100 | SAG0109_RS112240 or SAG0109_RS120280 | -
3-methylbutanoyl-ACPmalonyl-[acyl-carrier-protein] C-acyltransferase (decarboxylating) | 3-methylbutanoyl-ACP,isovaleryl-ACP + H+ + Malonyl-[acyl-carrier protein] → 5-methyl-3-oxo-hexanoyl-ACP + acyl carrier protein + CO2 | cytosol | 2.3.1.41 | SAG0109_RS120300 and (SAG0109_RS120275 or SAG0109_RS112275) | -
5-methyl-3-oxo-hexanoyl-ACPNADP+ oxidoreductase | 5-methyl-3-oxo-hexanoyl-ACP + H+ + NADPH ⇌ 5-methyl-3-hydroxy-hexanoyl-ACP + NADP+ | cytosol | 1.1.1.100 | SAG0109_RS120280 or SAG0109_RS112240 | -
5-methyl-3-hydroxy-hexanoyl-ACP hydro-lyase | 5-methyl-3-hydroxy-hexanoyl-ACP → 5-methyl-trans-hex-2-enoyl-ACP + H2O | cytosol | 4.2.1.59 | - | -
5mthex2eACP[c][e]:nad[c]P+ oxidoreductase (A-specific) | 5-methyl-trans-hex-2-enoyl-ACP + H+ + NADPH → 5-methyl-hexanoyl-ACP + NADP+ | cytosol | 1.3.1.10 | - | -
5-methyl-hexanoyl-ACPmalonyl-[acyl-carrier-protein] C-acyltransferase (decarboxylating) | 5-methyl-hexanoyl-ACP + H+ + Malonyl-[acyl-carrier protein] → 7-methyl-3-oxo-octanoyl-ACP + acyl carrier protein + CO2 | cytosol | 2.3.1.41 | SAG0109_RS120300 and (SAG0109_RS112275 or SAG0109_RS120275) | -
7-methyl-3-oxo-octanoyl-ACPNADP+ oxidoreductase | 7-methyl-3-oxo-octanoyl-ACP + H+ + NADPH ⇌ 7-methyl-3-hydroxy-octanoyl-ACP + NADP+ | cytosol | 1.1.1.100 | SAG0109_RS112240 or SAG0109_RS120280 | -
7-methyl-3-hydroxy-octanoyl-ACP hydro-lyase | 7-methyl-3-hydroxy-octanoyl-ACP → 7-methyl-trans-oct-2-enoyl-ACP + H2O | cytosol | 4.2.1.59 | - | -
7-methyl-trans-oct-2-enoyl-ACPNAD+ oxidoreductase (A-specific) | 7-methyl-trans-oct-2-enoyl-ACP + H+ + NADH → 7-methyl-octanoyl-ACP + NAD+ | cytosol | 1.3.1.9 | - | -
7-methyl-octanoyl-ACPmalonyl-[acyl-carrier-protein] C-acyltransferase (decarboxylating) | 7-methyl-octanoyl-ACP + H+ + Malonyl-[acyl-carrier protein] → 9-methyl-3-oxo-decanoyl-ACP + acyl carrier protein + CO2 | cytosol | 2.3.1.41 | SAG0109_RS120300 and (SAG0109_RS112275 or SAG0109_RS120275) | -
9-methyl-3-oxo-decanoyl-ACPNADP+ oxidoreductase | 9-methyl-3-oxo-decanoyl-ACP + H+ + NADPH ⇌ 9-methyl-3-hydroxy-decanoyl-ACP + NADP+ | cytosol | 1.1.1.100 | SAG0109_RS112240 or SAG0109_RS120280 | -
9-methyl-3-hydroxy-decanoyl-ACP hydro-lyase | 9-methyl-3-hydroxy-decanoyl-ACP → 9-methyl-trans-dec-2-enoyl-ACP + H2O | cytosol | 4.2.1.59 | - | -
9-methyl-trans-dec-2-enoyl-ACPNAD+ oxidoreductase (A-specific) | 9-methyl-trans-dec-2-enoyl-ACP + H+ + NADH → 9-methyl-decanoyl-ACP + NAD+ | cytosol | 1.3.1.9 | - | -
9-methyl-decanoyl-ACPmalonyl-[acyl-carrier-protein] C-acyltransferase (decarboxylating) | 9-methyl-decanoyl-ACP + H+ + Malonyl-[acyl-carrier protein] → 11-methyl-3-oxo-dodecanoyl-ACP + acyl carrier protein + CO2 | cytosol | 2.3.1.41 | (SAG0109_RS112275 or SAG0109_RS120275) and SAG0109_RS120300 | -
11-methyl-3-oxo-dodecanoyl-ACPNADP+ oxidoreductase | 11-methyl-3-oxo-dodecanoyl-ACP + H+ + NADPH ⇌ 11-methyl-3-hydroxy-dodecanoyl-ACP + NADP+ | cytosol | 1.1.1.100 | SAG0109_RS112240 or SAG0109_RS120280 | -
11-methyl-3-hydroxy-dodecanoyl-ACP hydro-lyase | 11-methyl-3-hydroxy-dodecanoyl-ACP → 11-methyl-trans-dodec-2-enoyl-ACP + H2O | cytosol | 4.2.1.59 | - | -
11-methyl-trans-dodec-2-enoyl-ACPNAD+ oxidoreductase (A-specific) | 11-methyl-trans-dodec-2-enoyl-ACP + H+ + NADH → 11-methyl-dodecanoyl-ACP + NAD+ | cytosol | 1.3.1.9 | - | -
11-methyl-dodecanoyl-ACPmalonyl-[acyl-carrier-protein] C-acyltransferase (decarboxylating) | 11-methyl-dodecanoyl-ACP + H+ + Malonyl-[acyl-carrier protein] → 13-methyl-3-oxo-tetra-decanoyl-ACP + acyl carrier protein + CO2 | cytosol | 2.3.1.41 | SAG0109_RS120300 and (SAG0109_RS112275 or SAG0109_RS120275) | -
13-methyl-3-oxo-tetra-decanoyl-ACPNADP+ oxidoreductase | 13-methyl-3-oxo-tetra-decanoyl-ACP + H+ + NADPH ⇌ 13-methyl-3-hydroxy-tetra-decanoyl-ACP + NADP+ | cytosol | 1.1.1.100 | SAG0109_RS120280 or SAG0109_RS112240 | -
13-methyl-3-hydroxy-tetra-decanoyl-ACP hydro-lyase | 13-methyl-3-hydroxy-tetra-decanoyl-ACP → 13-methyl-trans-tetra-dec-2-enoyl-ACP + H2O | cytosol | 4.2.1.59 | - | -
13-methyl-trans-tetra-dec-2-enoyl-ACPNAD+ oxidoreductase (A-specific) | 13-methyl-trans-tetra-dec-2-enoyl-ACP + H+ + NADH → 13-methyl-tetra-decanoyl-ACP + NAD+ | cytosol | 1.3.1.9 | - | -
13-methyl-tetra-decanoyl-ACPmalonyl-[acyl-carrier-protein] C-acyltransferase (decarboxylating) | 13-methyl-tetra-decanoyl-ACP + H+ + Malonyl-[acyl-carrier protein] → 15-methyl-3-oxo-hexa-decanoyl-ACP + acyl carrier protein + CO2 | cytosol | 2.3.1.41 | (SAG0109_RS120275 or SAG0109_RS112275) and SAG0109_RS120300 | -
15-methyl-3-oxo-hexa-decanoyl-ACPNADP+ oxidoreductase | 15-methyl-3-oxo-hexa-decanoyl-ACP + H+ + NADPH ⇌ 15-methyl-3-hydroxy-hexa-decanoyl-ACP + NADP+ | cytosol | 1.1.1.100 | SAG0109_RS112240 or SAG0109_RS120280 | -
15-methyl-3-hydroxy-hexa-decanoyl-ACP hydro-lyase | 15-methyl-3-hydroxy-hexa-decanoyl-ACP → 15-methyl-trans-hexa-dec-2-enoyl-ACP + H2O | cytosol | 4.2.1.59 | - | -
15mtpalm2eACP[c][e]:nad[c]P+ oxidoreductase (A-specific) | 15-methyl-trans-hexa-dec-2-enoyl-ACP + H+ + NADPH → 15-methyl-hexa-decanoyl-ACP + NADP+ | cytosol | 1.3.1.10 | - | -
4-methyl-3-oxo-hexanoyl-ACPmalonyl-[acyl-carrier-protein] C-acyltransferase (decarboxylating) | 2-methylbutanoyl-ACP,2-methylbutyryl-ACP + H+ + Malonyl-[acyl-carrier protein] → 4-methyl-3-oxo-hexanoyl-ACP + acyl carrier protein + CO2 | cytosol | 2.3.1.41 | (SAG0109_RS120275 or SAG0109_RS112275) and SAG0109_RS120300 | -
4-methyl-3-oxo-hexanoyl-ACPNADP+ oxidoreductase | 4-methyl-3-oxo-hexanoyl-ACP + H+ + NADPH ⇌ 4-methyl-3-hydroxy-hexanoyl-ACP + NADP+ | cytosol | 1.1.1.100 | SAG0109_RS120280 or SAG0109_RS112240 | -
4-methyl-3-hydroxy-hexanoyl-ACP hydro-lyase | 4-methyl-3-hydroxy-hexanoyl-ACP → 4-methyl-trans-hex-2-enoyl-ACP + H2O | cytosol | 4.2.1.59 | - | -
4mthex2eACP[c][e]:nad[c]P+ oxidoreductase (A-specific) | 4-methyl-trans-hex-2-enoyl-ACP + H+ + NADPH → 4-methyl-hexanoyl-ACP + NADP+ | cytosol | 1.3.1.10 | - | -
4-methyl-hexanoyl-ACPmalonyl-[acyl-carrier-protein] C-acyltransferase (decarboxylating) | 4-methyl-hexanoyl-ACP + H+ + Malonyl-[acyl-carrier protein] → 6-methyl-3-oxo-octanoyl-ACP + acyl carrier protein + CO2 | cytosol | 2.3.1.41 | SAG0109_RS120300 and (SAG0109_RS120275 or SAG0109_RS112275) | -
6-methyl-3-oxo-octanoyl-ACPNADP+ oxidoreductase | 6-methyl-3-oxo-octanoyl-ACP + H+ + NADPH ⇌ 6-methyl-3-hydroxy-octanoyl-ACP + NADP+ | cytosol | 1.1.1.100 | SAG0109_RS112240 or SAG0109_RS120280 | -
6-methyl-3-hydroxy-octanoyl-ACP hydro-lyase | 6-methyl-3-hydroxy-octanoyl-ACP → 6-methyl-trans-oct-2-enoyl-ACP + H2O | cytosol | 4.2.1.59 | - | -
6-methyl-trans-oct-2-enoyl-ACPNAD+ oxidoreductase (A-specific) | 6-methyl-trans-oct-2-enoyl-ACP + H+ + NADH → 6-methyl-octanoyl-ACP + NAD+ | cytosol | 1.3.1.9 | - | -
6-methyl-octanoyl-ACPmalonyl-[acyl-carrier-protein] C-acyltransferase (decarboxylating) | 6-methyl-octanoyl-ACP + H+ + Malonyl-[acyl-carrier protein] → 8-methyl-3-oxo-decanoyl-ACP + acyl carrier protein + CO2 | cytosol | 2.3.1.41 | (SAG0109_RS120275 or SAG0109_RS112275) and SAG0109_RS120300 | -
8-methyl-3-oxo-decanoyl-ACPNADP+ oxidoreductase | 8-methyl-3-oxo-decanoyl-ACP + H+ + NADPH ⇌ 8-methyl-3-hydroxy-decanoyl-ACP + NADP+ | cytosol | 1.1.1.100 | SAG0109_RS120280 or SAG0109_RS112240 | -
8-methyl-3-hydroxy-decanoyl-ACP hydro-lyase | 8-methyl-3-hydroxy-decanoyl-ACP → 8-methyl-trans-dec-2-enoyl-ACP + H2O | cytosol | 4.2.1.59 | - | -
8-methyl-trans-dec-2-enoyl-ACPNAD+ oxidoreductase (A-specific) | 8-methyl-trans-dec-2-enoyl-ACP + H+ + NADH → 8-methyl-decanoyl-ACP + NAD+ | cytosol | 1.3.1.9 | - | -
8-methyl-decanoyl-ACPmalonyl-[acyl-carrier-protein] C-acyltransferase (decarboxylating) | 8-methyl-decanoyl-ACP + H+ + Malonyl-[acyl-carrier protein] → 10-methyl-3-oxo-dodecanoyl-ACP + acyl carrier protein + CO2 | cytosol | 2.3.1.41 | SAG0109_RS120300 and (SAG0109_RS120275 or SAG0109_RS112275) | -
10-methyl-3-oxo-dodecanoyl-ACPNADP+ oxidoreductase | 10-methyl-3-oxo-dodecanoyl-ACP + H+ + NADPH ⇌ 10-methyl-3-hydroxy-dodecanoyl-ACP + NADP+ | cytosol | 1.1.1.100 | SAG0109_RS112240 or SAG0109_RS120280 | -
10-methyl-3-hydroxy-dodecanoyl-ACP hydro-lyase | 10-methyl-3-hydroxy-dodecanoyl-ACP → 10-methyl-trans-dodec-2-enoyl-ACP + H2O | cytosol | 4.2.1.59 | - | -
10mtddec2eACP[c][e]:nad[c]P+ oxidoreductase (A-specific) | 10-methyl-trans-dodec-2-enoyl-ACP + H+ + NADPH → 10-methyl-dodecanoyl-ACP + NADP+ | cytosol | 1.3.1.10 | - | -
10-methyl-dodecanoyl-ACPmalonyl-[acyl-carrier-protein] C-acyltransferase (decarboxylating) | 10-methyl-dodecanoyl-ACP + H+ + Malonyl-[acyl-carrier protein] → 12-methyl-3-oxo-tetra-decanoyl-ACP + acyl carrier protein + CO2 | cytosol | 2.3.1.41 | (SAG0109_RS120275 or SAG0109_RS112275) and SAG0109_RS120300 | -
12-methyl-3-oxo-tetra-decanoyl-ACPNADP+ oxidoreductase | 12-methyl-3-oxo-tetra-decanoyl-ACP + H+ + NADPH ⇌ 12-methyl-3-hydroxy-tetra-decanoyl-ACP + NADP+ | cytosol | 1.1.1.100 | SAG0109_RS120280 or SAG0109_RS112240 | -
12-methyl-3-hydroxy-tetra-decanoyl-ACP hydro-lyase | 12-methyl-3-hydroxy-tetra-decanoyl-ACP → 12-methyl-trans-tetra-dec-2-enoyl-ACP + H2O | cytosol | 4.2.1.59 | - | -
12-methyl-trans-tetra-dec-2-enoyl-ACPNAD+ oxidoreductase (A-specific) | 12-methyl-trans-tetra-dec-2-enoyl-ACP + H+ + NADH → 12-methyl-tetra-decanoyl-ACP + NAD+ | cytosol | 1.3.1.9 | - | -
12-methyl-tetra-decanoyl-ACPmalonyl-[acyl-carrier-protein] C-acyltransferase (decarboxylating) | 12-methyl-tetra-decanoyl-ACP + H+ + Malonyl-[acyl-carrier protein] → 14-methyl-3-oxo-hexa-decanoyl-ACP + acyl carrier protein + CO2 | cytosol | 2.3.1.41 | SAG0109_RS120300 and (SAG0109_RS112275 or SAG0109_RS120275) | -
14-methyl-3-oxo-hexa-decanoyl-ACPNADP+ oxidoreductase | 14-methyl-3-oxo-hexa-decanoyl-ACP + H+ + NADPH ⇌ 14-methyl-3-hydroxy-hexa-decanoyl-ACP + NADP+ | cytosol | 1.1.1.100 | SAG0109_RS120280 or SAG0109_RS112240 | -
14-methyl-3-hydroxy-hexa-decanoyl-ACP hydro-lyase | 14-methyl-3-hydroxy-hexa-decanoyl-ACP → 14-methyl-trans-hexa-dec-2-enoyl-ACP + H2O | cytosol | 4.2.1.59 | - | -
14-methyl-trans-hexa-dec-2-enoyl-ACPNAD+ oxidoreductase (A-specific) | 14-methyl-trans-hexa-dec-2-enoyl-ACP + H+ + NADH → 14-methyl-hexa-decanoyl-ACP + NAD+ | cytosol | 1.3.1.9 | - | -
4-methyl-pentanoyl-ACPmalonyl-[acyl-carrier-protein] C-acyltransferase (decarboxylating) | 4-methyl-pentanoyl-ACP + H+ + Malonyl-[acyl-carrier protein] → 6-methyl-3-oxo-heptanoyl-ACP + acyl carrier protein + CO2 | cytosol | 2.3.1.41 | (SAG0109_RS112275 or SAG0109_RS120275) and SAG0109_RS120300 | -
6-methyl-3-oxo-heptanoyl-ACPNADP+ oxidoreductase | 6-methyl-3-oxo-heptanoyl-ACP + H+ + NADPH ⇌ 6-methyl-3-hydroxy-heptanoyl-ACP + NADP+ | cytosol | 1.1.1.100 | SAG0109_RS112240 or SAG0109_RS120280 | -
6-methyl-heptanoyl-ACPmalonyl-[acyl-carrier-protein] C-acyltransferase (decarboxylating) | 6-methyl-heptanoyl-ACP + H+ + Malonyl-[acyl-carrier protein] → 8-methyl-3-oxo-nonanoyl-ACP + acyl carrier protein + CO2 | cytosol | 2.3.1.41 | SAG0109_RS120300 and (SAG0109_RS112275 or SAG0109_RS120275) | -
8-methyl-3-oxo-nonanoyl-ACPNADP+ oxidoreductase | 8-methyl-3-oxo-nonanoyl-ACP + H+ + NADPH ⇌ 8-methyl-3-hydroxy-nonanoyl-ACP + NADP+ | cytosol | 1.1.1.100 | SAG0109_RS112240 or SAG0109_RS120280 | -
8-methyl-nonanoyl-ACPmalonyl-[acyl-carrier-protein] C-acyltransferase (decarboxylating) | 8-methyl-nonanoyl-ACP + H+ + Malonyl-[acyl-carrier protein] → 10-methyl-3-oxo-undecanoyl-ACP + acyl carrier protein + CO2 | cytosol | 2.3.1.41 | SAG0109_RS120300 and (SAG0109_RS112275 or SAG0109_RS120275) | -
10-methyl-3-oxo-undecanoyl-ACPNADP+ oxidoreductase | 10-methyl-3-oxo-undecanoyl-ACP + H+ + NADPH ⇌ 10-methyl-3-hydroxy-undecanoyl-ACP + NADP+ | cytosol | 1.1.1.100 | SAG0109_RS112240 or SAG0109_RS120280 | -
3-hydroxyacyl-CoA dehydratase (3-hydroxyisobutyryl-CoA) | 2-Methylprop-2-enoyl-CoA + H2O → (S)-3-Hydroxyisobutyryl-CoA | cytosol | 4.2.1.17 | QOR44_RS01930 [WP_000667362.1] | -
2-Methylprop-2-enoyl-CoA (2-Methylbut-2-enoyl-CoA) | 2-methylcrotonoyl-CoA(4-) + H2O ⇌ (2S,3S)-3-hydroxy-2-methylbutanoyl-CoA(4-) | cytosol | 4.2.1.17 | QOR44_RS01930 [WP_000667362.1] | -
3-hydroxyacyl-CoA dehydrogenase (2-Methylacetoacetyl-CoA) | (2S,3S)-3-hydroxy-2-methylbutanoyl-CoA(4-) + NAD+ ⇌ 2-methylacetoacetyl-CoA(4-) + H+ + NADH | cytosol | 1.1.1.35 | (SAG0109_RS116845 and unknown gene) or SAG0109_RS116845 | -
Fatty-Acid- Coenzyme A Ligase (Tetradecanoate) | ATP + CoA + tetradecanoate (n-C14:0) → AMP + Diphosphate + Tetradecanoyl-CoA (n-C14:0CoA) | cytosol | 6.2.1.3 | SAG0109_RS119650 or QOR44_RS02590 [WP_000894050.1] | -
C160 Fatty Acid Activation | ATP + CoA + Hexadecanoate (n-C16:0) → AMP + Palmitoyl-CoA (n-C16:0CoA) + Diphosphate | cytosol | 6.2.1.3 | SAG0109_RS119650 or QOR44_RS02590 [WP_000894050.1] | -
Fatty-Acid- Coenzyme A Ligase (Hexadecenoate) | ATP + CoA + Hexadecenoate (n-C16:1) ⇌ AMP + Hexadecenoyl-CoA (n-C16:1CoA) + Diphosphate | cytosol | - | SAG0109_RS119650 or QOR44_RS02590 [WP_000894050.1] | -
C180 Fatty Acid Activation | ATP + CoA + octadecanoate (n-C18:0) → AMP + Diphosphate + Stearoyl-CoA (n-C18:0CoA) | cytosol | 6.2.1.3 | SAG0109_RS119650 or QOR44_RS02590 [WP_000894050.1] | -
C181 Fatty Acid Activation | ATP + CoA + octadecenoate (n-C18:1) → AMP + Octadecenoyl-CoA (n-C18:1CoA) + Diphosphate | cytosol | 6.2.1.3 | QOR44_RS02590 [WP_000894050.1] or SAG0109_RS119650 | -
fatty-acid--CoA ligase (ANTEISO15) | ATP + CoA + Fatty acid (Anteiso-C15:0) ⇌ fa4coa,Anteiso-C15:0 CoA Anteisopentadecanoyl-CoA + AMP + Diphosphate | cytosol | 6.2.1.3 | SAG0109_RS119650 or QOR44_RS02590 [WP_000894050.1] | -
fatty-acid--CoA ligase (ANTEISO17) | ATP + CoA + Fatty acid (Anteiso-C17:0) ⇌ fa12coa,Anteiso-C17:0 CoA Anteisoheptadecanoyl-CoA + AMP + Diphosphate | cytosol | 6.2.1.3 | SAG0109_RS119650 or QOR44_RS02590 [WP_000894050.1] | -
fatty-acid--CoA ligase (ISO14) | ATP + CoA + Fatty acid (Iso-C14:0) ⇌ AMP + fa1coa,Iso-C14:0 CoA Isotetradecanoyl-CoA + Diphosphate | cytosol | 6.2.1.3 | QOR44_RS02590 [WP_000894050.1] or SAG0109_RS119650 | -
fatty-acid--CoA ligase (ISO15) | ATP + CoA + Fatty acid (Iso-C15:0) ⇌ AMP + fa3coa,Iso-C15:0 CoA Isopentadecanoyl-CoA + Diphosphate | cytosol | 6.2.1.3 | QOR44_RS02590 [WP_000894050.1] or SAG0109_RS119650 | -
fatty-acid--CoA ligase (ISO16) | ATP + CoA + Fatty acid (iso-C16:0) ⇌ AMP + fa6coa,Iso-C16:0 CoA Isohexadecanoyl-CoA + Diphosphate | cytosol | 6.2.1.3 | QOR44_RS02590 [WP_000894050.1] or SAG0109_RS119650 | -
fatty-acid--CoA ligase (ISO17) | ATP + CoA + Fatty acid (Iso-C17:0) ⇌ AMP + fa11coa, Iso-C17:0 CoA Isoheptadecanoyl-CoA + Diphosphate | cytosol | 6.2.1.3 | QOR44_RS02590 [WP_000894050.1] or SAG0109_RS119650 | -
3-hydroxyacyl-CoA dehydrogenase (acetoacetyl-CoA) | Acetoacetyl-CoA + H+ + NADH ⇌ (S)-3-hydroxybutanoyl-CoA(4-) + NAD+ | cytosol | 1.1.1.35 | (unknown gene and SAG0109_RS116845) or SAG0109_RS116845 | -
3-hydroxyacyl-CoA dehydratase (3-hydroxybutanoyl-CoA) | (S)-3-hydroxybutanoyl-CoA(4-) ⇌ crotonoyl-CoA(4-) + H2O | cytosol | 4.2.1.17 | QOR44_RS01930 [WP_000667362.1] | -
3-hydroxyacyl-CoA dehydrogenase (3-oxohexanoyl-CoA) | 3-Oxohexanoyl-CoA + H+ + NADH ⇌ (S)-3-Hydroxyhexanoyl-CoA + NAD+ | cytosol | 1.1.1.35 | (unknown gene and SAG0109_RS116845) or SAG0109_RS116845 | -
3-hydroxyacyl-CoA dehydrogenase (3-oxooctanoyl-CoA) | 3-Oxooctanoyl-CoA + H+ + NADH ⇌ (S)-3-Hydroxyoctanoyl-CoA + NAD+ | cytosol | 1.1.1.35 | (SAG0109_RS116845 and unknown gene) or SAG0109_RS116845 | -
3-hydroxyacyl-CoA dehydratase (3-hydroxyoctanoyl-CoA) | (S)-3-Hydroxyoctanoyl-CoA ⇌ H2O + trans-Oct-2-enoyl-CoA | cytosol | 4.2.1.17 | QOR44_RS01930 [WP_000667362.1] | -
3-hydroxyacyl-CoA dehydrogenase (3-oxodecanoyl-CoA) | 3-Oxodecanoyl-CoA + H+ + NADH ⇌ (S)-3-Hydroxydecanoyl-CoA + NAD+ | cytosol | 1.1.1.35 | (unknown gene and SAG0109_RS116845) or SAG0109_RS116845 | -
3-hydroxyacyl-CoA dehydratase (3-hydroxydecanoyl-CoA) | (S)-3-Hydroxydecanoyl-CoA ⇌ trans-Dec-2-enoyl-CoA + H2O | cytosol | 4.2.1.17 | QOR44_RS01930 [WP_000667362.1] | -
3-hydroxyacyl-CoA dehydrogenase (3-oxododecanoyl-CoA) | 3-Oxododecanoyl-CoA + H+ + NADH ⇌ (S)-3-Hydroxydodecanoyl-CoA + NAD+ | cytosol | 1.1.1.35 | (SAG0109_RS116845 and unknown gene) or SAG0109_RS116845 | -
3-hydroxyacyl-CoA dehydratase (3-hydroxydodecanoyl-CoA) | (S)-3-Hydroxydodecanoyl-CoA ⇌ trans-Dodec-2-enoyl-CoA + H2O | cytosol | 4.2.1.17 | QOR44_RS01930 [WP_000667362.1] | -
3-hydroxyacyl-CoA dehydrogenase (3-oxotetradecanoyl-CoA) | 3-Oxotetradecanoyl-CoA + H+ + NADH ⇌ (S)-3-Hydroxytetradecanoyl-CoA + NAD+ | cytosol | 1.1.1.35 | (SAG0109_RS116845 and unknown gene) or SAG0109_RS116845 | -
3-hydroxyacyl-CoA dehydratase (3-hydroxytetradecanoyl-CoA) | (S)-3-Hydroxytetradecanoyl-CoA ⇌ H2O + trans-Tetradec-2-enoyl-CoA | cytosol | 4.2.1.17 | QOR44_RS01930 [WP_000667362.1] | -
3-hydroxyacyl-CoA dehydrogenase (3-oxohexadecanoyl-CoA) | 3-oxopalmitoyl-CoA(4-) + H+ + NADH ⇌ (S)-3-Hydroxyhexadecanoyl-CoA + NAD+ | cytosol | 1.1.1.35 | (unknown gene and SAG0109_RS116845) or SAG0109_RS116845 | -
3-hydroxyacyl-CoA dehydratase (3-hydroxyhexadecanoyl-CoA) | (S)-3-Hydroxyhexadecanoyl-CoA ⇌ H2O + trans-Hexadec-2-enoyl-CoA | cytosol | 4.2.1.17 | QOR44_RS01930 [WP_000667362.1] | -
3-hydroxyadipyl-CoA dehydrogenase (NADH) | (3S)-3-Hydroxyadipyl-CoA + NAD+ → H+ + NADH + 3-Oxoadipyl-CoA | cytosol | 1.1.1.35 | (unknown gene and SAG0109_RS116845) or SAG0109_RS116845 | -
beta-ketoacyl-ACP synthase | Acetyl-ACP + H+ + Malonyl-[acyl-carrier protein] → acyl carrier protein + Acetoacetyl-ACP + CO2 | cytosol | 2.3.1.41 | (SAG0109_RS112275 or SAG0109_RS120275) and SAG0109_RS120300 | -
3-oxoacyl-[acyl-carrier-protein] reductase (n-C4:0) | Acetoacetyl-ACP + H+ + NADPH ⇌ (3R)-3-Hydroxyacyl-[acyl-carrier protein] + NADP+ | cytosol | 1.1.1.100 | SAG0109_RS120280 or SAG0109_RS112240 | -
3-hydroxyacyl-[acyl-carrier-protein] dehydratase (n-C4:0) | (3R)-3-Hydroxyacyl-[acyl-carrier protein] → But-2-enoyl-[acyl-carrier protein] + H2O | cytosol | 4.2.1.59 | - | -
enoyl-[acyl-carrier-protein] reductase (NADH) (n-C4:0) | But-2-enoyl-[acyl-carrier protein] + H+ + NADH → Butyryl-ACP (n-C4:0ACP) + NAD+ | cytosol | 1.3.1.9 | - | -
3-oxoacyl-[acyl-carrier-protein] synthase (n-C6:0) | Butyryl-ACP (n-C4:0ACP) + H+ + Malonyl-[acyl-carrier protein] → 3-Oxohexanoyl-[acyl-carrier protein] + acyl carrier protein + CO2 | cytosol | 2.3.1.41 | SAG0109_RS120300 and (SAG0109_RS112275 or SAG0109_RS120275) | -
3-oxoacyl-[acyl-carrier-protein] reductase (n-C6:0) | 3-Oxohexanoyl-[acyl-carrier protein] + H+ + NADPH ⇌ (R)-3-Hydroxyhexanoyl-[acyl-carrier protein] + NADP+ | cytosol | 1.1.1.100 | SAG0109_RS120280 or SAG0109_RS112240 | -
3-hydroxyacyl-[acyl-carrier-protein] dehydratase (n-C6:0) | (R)-3-Hydroxyhexanoyl-[acyl-carrier protein] → H2O + trans-Hex-2-enoyl-[acyl-carrier protein] | cytosol | 4.2.1.59 | - | -
enoyl-[acyl-carrier-protein] reductase (NADH) (n-C6:0) | H+ + NADH + trans-Hex-2-enoyl-[acyl-carrier protein] → Hexanoyl-ACP (n-C6:0ACP) + NAD+ | cytosol | 1.3.1.9 | - | -
3-oxoacyl-[acyl-carrier-protein] synthase (n-C8:0) | H+ + Hexanoyl-ACP (n-C6:0ACP) + Malonyl-[acyl-carrier protein] → 3-Oxooctanoyl-[acyl-carrier protein] + acyl carrier protein + CO2 | cytosol | 2.3.1.41 | SAG0109_RS120300 and (SAG0109_RS120275 or SAG0109_RS112275) | -
3-oxoacyl-[acyl-carrier-protein] reductase (n-C8:0) | 3-Oxooctanoyl-[acyl-carrier protein] + H+ + NADPH ⇌ (R)-3-Hydroxyoctanoyl-[acyl-carrier protein] + NADP+ | cytosol | 1.1.1.100 | SAG0109_RS120280 or SAG0109_RS112240 | -
3-hydroxyacyl-[acyl-carrier-protein] dehydratase (n-C8:0) | (R)-3-Hydroxyoctanoyl-[acyl-carrier protein] → H2O + trans-Oct-2-enoyl-[acyl-carrier protein] | cytosol | 4.2.1.59 | - | -
enoyl-[acyl-carrier-protein] reductase (NADH) (n-C8:0) | H+ + NADH + trans-Oct-2-enoyl-[acyl-carrier protein] → NAD+ + Octanoyl-ACP (n-C8:0ACP) | cytosol | 1.3.1.9 | - | -
3-oxoacyl-[acyl-carrier-protein] synthase (n-C10:0) | H+ + Malonyl-[acyl-carrier protein] + Octanoyl-ACP (n-C8:0ACP) → 3-Oxodecanoyl-[acyl-carrier protein] + acyl carrier protein + CO2 | cytosol | 2.3.1.41 | (SAG0109_RS112275 or SAG0109_RS120275) and SAG0109_RS120300 | -
3-oxoacyl-[acyl-carrier-protein] reductase (n-C10:0) | 3-Oxodecanoyl-[acyl-carrier protein] + H+ + NADPH ⇌ (R)-3-Hydroxydecanoyl-[acyl-carrier protein] + NADP+ | cytosol | 1.1.1.100 | SAG0109_RS120280 or SAG0109_RS112240 | -
3-hydroxyacyl-[acyl-carrier-protein] dehydratase (n-C10:0) | (R)-3-Hydroxydecanoyl-[acyl-carrier protein] → H2O + trans-Dec-2-enoyl-[acyl-carrier protein] | cytosol | 4.2.1.59 | - | -
enoyl-[acyl-carrier-protein] reductase (NADH) (n-C10:0) | H+ + NADH + trans-Dec-2-enoyl-[acyl-carrier protein] → Decanoyl-ACP (n-C10:0ACP) + NAD+ | cytosol | 1.3.1.9 | - | -
3-oxoacyl-[acyl-carrier-protein] synthase (n-C12:0) | Decanoyl-ACP (n-C10:0ACP) + H+ + Malonyl-[acyl-carrier protein] → 3-Oxododecanoyl-[acyl-carrier protein] + acyl carrier protein + CO2 | cytosol | 2.3.1.41 | (SAG0109_RS120275 or SAG0109_RS112275) and SAG0109_RS120300 | -
3-oxoacyl-[acyl-carrier-protein] reductase (n-C12:0) | 3-Oxododecanoyl-[acyl-carrier protein] + H+ + NADPH ⇌ (R)-3-Hydroxydodecanoyl-[acyl-carrier protein] + NADP+ | cytosol | 1.1.1.100 | SAG0109_RS112240 or SAG0109_RS120280 | -
3-hydroxyacyl-[acyl-carrier-protein] dehydratase (n-C12:0) | (R)-3-Hydroxydodecanoyl-[acyl-carrier protein] → H2O + trans-Dodec-2-enoyl-[acyl-carrier protein] | cytosol | 4.2.1.59 | - | -
enoyl-[acyl-carrier-protein] reductase (NADH) (n-C12:0) | H+ + NADH + trans-Dodec-2-enoyl-[acyl-carrier protein] → Dodecanoyl-ACP (n-C12:0ACP) + NAD+ | cytosol | 1.3.1.9 | - | -
3-oxoacyl-[acyl-carrier-protein] synthase (n-C14:0) | Dodecanoyl-ACP (n-C12:0ACP) + H+ + Malonyl-[acyl-carrier protein] → 3-Oxotetradecanoyl-[acyl-carrier protein] + acyl carrier protein + CO2 | cytosol | 2.3.1.41 | (SAG0109_RS112275 or SAG0109_RS120275) and SAG0109_RS120300 | -
3-oxoacyl-[acyl-carrier-protein] reductase (n-C14:0) | 3-Oxotetradecanoyl-[acyl-carrier protein] + H+ + NADPH ⇌ (R)-3-Hydroxytetradecanoyl-[acyl-carrier protein] + NADP+ | cytosol | 1.1.1.100 | SAG0109_RS120280 or SAG0109_RS112240 | -
3-hydroxyacyl-[acyl-carrier-protein] dehydratase (n-C14:0) | (R)-3-Hydroxytetradecanoyl-[acyl-carrier protein] → H2O + trans-Tetradec-2-enoyl-[acyl-carrier protein] | cytosol | 4.2.1.59 | - | -
enoyl-[acyl-carrier-protein] reductase (NADH) (n-C14:0) | H+ + NADH + trans-Tetradec-2-enoyl-[acyl-carrier protein] → Myristoyl-ACP (n-C14:0ACP) + NAD+ | cytosol | 1.3.1.9 | - | -
3-oxoacyl-[acyl-carrier-protein] synthase (n-C16:0) | H+ + Malonyl-[acyl-carrier protein] + Myristoyl-ACP (n-C14:0ACP) → 3-Oxohexadecanoyl-[acyl-carrier protein] + acyl carrier protein + CO2 | cytosol | 2.3.1.41 | SAG0109_RS120300 and (SAG0109_RS112275 or SAG0109_RS120275) | -
3-oxoacyl-[acyl-carrier-protein] reductase (n-C16:0) | 3-Oxohexadecanoyl-[acyl-carrier protein] + H+ + NADPH ⇌ R-3-hydroxypalmitoyl-[acyl-carrier protein] + NADP+ | cytosol | 1.1.1.100 | SAG0109_RS120280 or SAG0109_RS112240 | -
3-hydroxyacyl-[acyl-carrier-protein] dehydratase (n-C16:0) | R-3-hydroxypalmitoyl-[acyl-carrier protein] → H2O + trans-Hexadec-2-enoyl-[acyl-carrier protein] | cytosol | 4.2.1.59 | - | -
enoyl-[acyl-carrier-protein] reductase (NADH) (n-C16:0) | H+ + NADH + trans-Hexadec-2-enoyl-[acyl-carrier protein] → NAD+ + Palmitoyl-ACP (n-C16:0ACP) | cytosol | 1.3.1.9 | - | -
3-oxoacyl-[acyl-carrier-protein] synthase (n-C18:0) | H+ + Malonyl-[acyl-carrier protein] + Palmitoyl-ACP (n-C16:0ACP) → 3-Oxooctadecanoyl-[acyl-carrier protein] + acyl carrier protein + CO2 | cytosol | 2.3.1.41 | (SAG0109_RS120275 or SAG0109_RS112275) and SAG0109_RS120300 | -
3-oxoacyl-[acyl-carrier-protein] reductase (n-C18:0) | 3-Oxooctadecanoyl-[acyl-carrier protein] + H+ + NADPH ⇌ (R)-3-Hydroxyoctadecanoyl-[acyl-carrier protein] + NADP+ | cytosol | 1.1.1.100 | SAG0109_RS112240 or SAG0109_RS120280 | -
3-hydroxyacyl-[acyl-carrier-protein] dehydratase (n-C18:0) | (R)-3-Hydroxyoctadecanoyl-[acyl-carrier protein] → H2O + trans-octadec-2-enoyl-[acyl-carrier protein] | cytosol | 4.2.1.59 | - | -
enoyl-[acyl-carrier-protein] reductase (NADH) (n-C18:0) | H+ + NADH + trans-octadec-2-enoyl-[acyl-carrier protein] → NAD+ + Octadecanoyl-ACP (n-C18:0ACP) | cytosol | 1.3.1.9 | - | -

Genes: SAG0109_RS120280, SAG0109_RS112240, SAG0109_RS112275, SAG0109_RS120275, SAG0109_RS120300, QOR44_RS01930, SAG0109_RS119650, QOR44_RS02590, SAG0109_RS116845

Subsystem: Fatty acid synthesis